One subsystem of EMBL GEMs Escherichia coli O157 H7 str Sakai Sakai substr RIMD 0509952, a genome-scale metabolic model of Escherichia coli O157 H7 str Sakai Sakai substr RIMD 0509952: 309 reactions and 268 genes (part 1 of 2).
The model file names no subsystems; reactions are grouped by the subsystem or pathway that their identifiers have in BiGG, VMH, KEGG or MetaCyc, so a group may be only a fragment of its pathway.

- 1,2-Diacyl-sn-glycerol (dihexadec-9-enoyl, n-C16:1) [periplasm] => 1,2-Diacyl-sn-glycerol (dihexadec-9-enoyl, n-C16:1) [cytosol]. 1,2 diacylglycerol transport via flipping (periplasm to cytoplasm, n-C16:1), no gene assigned.
- 1,2-Diacyl-sn-glycerol (dioctadec-11-enoyl, n-C18:1) [periplasm] => 1,2-Diacyl-sn-glycerol (dioctadec-11-enoyl, n-C18:1) [cytosol]. 1,2 diacylglycerol transport via flipping (periplasm to cytoplasm, n-C18:1), no gene assigned.
- (R)-Propane-1,2-diol [periplasm] <=> (R)-Propane-1,2-diol [cytosol]. (R)-Propane-1,2-diol facilitated transport (periplasm), no gene assigned.
- (S)-Propane-1,2-diol [periplasm] <=> (S)-Propane-1,2-diol [cytosol]. (S)-Propane-1,2-diol facilitated transport (periplasm), no gene assigned.
- ATP [cytosol] + H2O [cytosol] + 1,4-alpha-D-glucan [periplasm] => 1,4-alpha-D-glucan [cytosol] + ADP [cytosol] + H+ [cytosol] + Phosphate [cytosol]. 1,4-alpha-D-glucan transport via ABC system (periplasm), encoded by NP_313042.1 and NP_313043.1 and NP_313044.1 and NP_313045.1.
- 2,3-diaminopropionate [periplasm] + H+ [periplasm] => 2,3-diaminopropionate [cytosol] + H+ [cytosol]. 2,3-diaminopropionate transport in via proton symport, no gene assigned.
- 2-dodecanoyl-sn-glycerol 3-phosphate [periplasm] => 2-dodecanoyl-sn-glycerol 3-phosphate [cytosol]. 2-Acyl-sn-glycero-3-phosphatidate (n-C12:0) transporter via facilitated diffusion (periplasm), encoded by NP_311719.1.
- 2-tetradecanoyl-sn-glycerol 3-phosphate [periplasm] => 2-tetradecanoyl-sn-glycerol 3-phosphate [cytosol]. 2-Acyl-sn-glycero-3-phosphatidate (n-C14:0) transporter via facilitated diffusion (periplasm), encoded by NP_311719.1.
- 2-tetradec-7-enoyl-sn-glycerol 3-phosphate [periplasm] => 2-tetradec-7-enoyl-sn-glycerol 3-phosphate [cytosol]. 2-Acyl-sn-glycero-3-phosphatidate (n-C14:1) transporter via facilitated diffusion (periplasm), encoded by NP_311719.1.
- 2-hexadecanoyl-sn-glycerol 3-phosphate [periplasm] => 2-hexadecanoyl-sn-glycerol 3-phosphate [cytosol]. 2-Acyl-sn-glycero-3-phosphatidate (n-C16:0) transporter via facilitated diffusion (periplasm), encoded by NP_311719.1.
- 2-hexadec-9-enoyl-sn-glycerol 3-phosphate [periplasm] => 2-hexadec-9-enoyl-sn-glycerol 3-phosphate [cytosol]. 2-Acyl-sn-glycero-3-phosphatidate (n-C16:1) transporter via facilitated diffusion (periplasm), encoded by NP_311719.1.
- 2-octadecanoyl-sn-glycerol 3-phosphate [periplasm] => 2-octadecanoyl-sn-glycerol 3-phosphate [cytosol]. 2-Acyl-sn-glycero-3-phosphatidate (n-C18:0) transporter via facilitated diffusion (periplasm), encoded by NP_311719.1.
- 2-octadec-11-enoyl-sn-glycerol 3-phosphate [periplasm] => 2-octadec-11-enoyl-sn-glycerol 3-phosphate [cytosol]. 2-Acyl-sn-glycero-3-phosphatidate (n-C18:1) transporter via facilitated diffusion (periplasm), encoded by NP_311719.1.
- 2-Acyl-sn-glycero-3-phosphoethanolamine (n-C12:0) [periplasm] => 2-Acyl-sn-glycero-3-phosphoethanolamine (n-C12:0) [cytosol]. 2-Acyl-sn-glycero-3-phosphoethanolamine (n-C12:0) transporter via facilitated diffusion (periplasm), encoded by NP_311719.1.
- 2-Acyl-sn-glycero-3-phosphoethanolamine (n-C14:0) [periplasm] => 2-Acyl-sn-glycero-3-phosphoethanolamine (n-C14:0) [cytosol]. 2-Acyl-sn-glycero-3-phosphoethanolamine (n-C14:0) transporter via facilitated diffusion (periplasm), encoded by NP_311719.1.
- 2-Acyl-sn-glycero-3-phosphoethanolamine (n-C14:1) [periplasm] => 2-Acyl-sn-glycero-3-phosphoethanolamine (n-C14:1) [cytosol]. 2-Acyl-sn-glycero-3-phosphoethanolamine (n-C14:1) transporter via facilitated diffusion (periplasm), encoded by NP_311719.1.
- 2-Acyl-sn-glycero-3-phosphoethanolamine (n-C16:0) [periplasm] => 2-Acyl-sn-glycero-3-phosphoethanolamine (n-C16:0) [cytosol]. 2-Acyl-sn-glycero-3-phosphoethanolamine (n-C16:0) transporter via facilitated diffusion (periplasm), encoded by NP_311719.1.
- 2-Acyl-sn-glycero-3-phosphoethanolamine (n-C16:1) [periplasm] => 2-Acyl-sn-glycero-3-phosphoethanolamine (n-C16:1) [cytosol]. 2-Acyl-sn-glycero-3-phosphoethanolamine (n-C16:1) transporter via facilitated diffusion (periplasm), encoded by NP_311719.1.
- 2-Acyl-sn-glycero-3-phosphoethanolamine (n-C18:0) [periplasm] => 2-Acyl-sn-glycero-3-phosphoethanolamine (n-C18:0) [cytosol]. 2-Acyl-sn-glycero-3-phosphoethanolamine (n-C18:0) transporter via facilitated diffusion (periplasm), encoded by NP_311719.1.
- 2-Acyl-sn-glycero-3-phosphoethanolamine (n-C18:1) [periplasm] => 2-Acyl-sn-glycero-3-phosphoethanolamine (n-C18:1) [cytosol]. 2-Acyl-sn-glycero-3-phosphoethanolamine (n-C18:1) transporter via facilitated diffusion (periplasm), encoded by NP_311719.1.
- 2-Acyl-sn-glycero-3-phosphoglycerol (n-C12:0) [periplasm] => 2-Acyl-sn-glycero-3-phosphoglycerol (n-C12:0) [cytosol]. 2-Acyl-sn-glycero-3-phosphoglycerol (n-C12:0) transporter via facilitated diffusion (periplasm), encoded by NP_311719.1.
- 2-Acyl-sn-glycero-3-phosphoglycerol (n-C14:0) [periplasm] => 2-Acyl-sn-glycero-3-phosphoglycerol (n-C14:0) [cytosol]. 2-Acyl-sn-glycero-3-phosphoglycerol (n-C14:0) transporter via facilitated diffusion (periplasm), encoded by NP_311719.1.
- 2-Acyl-sn-glycero-3-phosphoglycerol (n-C14:1) [periplasm] => 2-Acyl-sn-glycero-3-phosphoglycerol (n-C14:1) [cytosol]. 2-Acyl-sn-glycero-3-phosphoglycerol (n-C14:1) transporter via facilitated diffusion (periplasm), encoded by NP_311719.1.
- 2-Acyl-sn-glycero-3-phosphoglycerol (n-C16:0) [periplasm] => 2-Acyl-sn-glycero-3-phosphoglycerol (n-C16:0) [cytosol]. 2-Acyl-sn-glycero-3-phosphoglycerol (n-C16:0) transporter via facilitated diffusion (periplasm), encoded by NP_311719.1.
- 2-Acyl-sn-glycero-3-phosphoglycerol (n-C16:1) [periplasm] => 2-Acyl-sn-glycero-3-phosphoglycerol (n-C16:1) [cytosol]. 2-Acyl-sn-glycero-3-phosphoglycerol (n-C16:1) transporter via facilitated diffusion (periplasm), encoded by NP_311719.1.
- 2-Acyl-sn-glycero-3-phosphoglycerol (n-C18:0) [periplasm] => 2-Acyl-sn-glycero-3-phosphoglycerol (n-C18:0) [cytosol]. 2-Acyl-sn-glycero-3-phosphoglycerol (n-C18:0) transporter via facilitated diffusion (periplasm), encoded by NP_311719.1.
- 2-Acyl-sn-glycero-3-phosphoglycerol (n-C18:1) [periplasm] => 2-Acyl-sn-glycero-3-phosphoglycerol (n-C18:1) [cytosol]. 2-Acyl-sn-glycero-3-phosphoglycerol (n-C18:1) transporter via facilitated diffusion (periplasm), encoded by NP_311719.1.
- Phosphate [cytosol] + D-Glycerate 2-phosphate [periplasm] => D-Glycerate 2-phosphate [cytosol] + Phosphate [periplasm]. D Glycerate 2 phosphate phosphate antiporter periplasm, no gene assigned.
- 3-Hydroxypropanoate [cytosol] + H+ [cytosol] => 3-Hydroxypropanoate [periplasm] + H+ [periplasm]. 3-hydroxypropionate transport via proton symport (periplasm), no gene assigned.
- Phosphate [cytosol] + 3-Phospho-D-glycerate [periplasm] => 3-Phospho-D-glycerate [cytosol] + Phosphate [periplasm]. 3 Phospho D glycerate phosphate antiporter periplasm, no gene assigned.
- H+ [periplasm] + 4-Hydroxyphenylacetate [periplasm] => H+ [cytosol] + 4-Hydroxyphenylacetate [cytosol]. 4 hydroxyphenylacetate transport in via proton symport periplasm, encoded by NP_310931.1 or NP_311158.1 or NP_311161.1.
- H+ [periplasm] + 4-Hydroxy-L-threonine [periplasm] <=> 4-Hydroxy-L-threonine [cytosol] + H+ [cytosol]. 4-hydroxy-L-threonine transport, encoded by NP_312023.1.
- 5-Dehydro-D-gluconate [periplasm] + H+ [periplasm] <=> 5-Dehydro-D-gluconate [cytosol] + H+ [cytosol]. 5-Dehydro-D-gluconate transport via proton symport, reversible (periplasm), no gene assigned.
- 5-Methylthio-D-ribose [cytosol] + H+ [cytosol] => 5-Methylthio-D-ribose [periplasm] + H+ [periplasm]. 5-Methylthio-D-ribose transport via proton symport (periplasm), no gene assigned.
- Acetoacetate [periplasm] + H+ [periplasm] <=> Acetoacetate [cytosol] + H+ [cytosol]. Acetoacetate transport via proton symport  (periplasm), no gene assigned.
- Acetaldehyde [periplasm] <=> Acetaldehyde [cytosol]. Acetaldehyde reversible transport (periplasm), spontaneous (no gene).
- Phosphoenolpyruvate [cytosol] + N-Acetyl-D-glucosamine [periplasm] => N-Acetyl-D-glucosamine 6-phosphate [cytosol] + Pyruvate [cytosol]. N-Acetyl-D-glucosamine transport via PEP:Pyr PTS  (periplasm), encoded by (NP_308736.1 and NP_311314.1 and NP_311315.1) or (NP_309506.1 and NP_311314.1 and NP_311316.1) or (NP_309506.1 and NP_311314.1 and NP_311315.1 and NP_311316.1).
- Phosphoenolpyruvate [cytosol] + N-Acetyl-D-mannosamine [periplasm] => N-Acetyl-D-mannosamine 6-phosphate [cytosol] + Pyruvate [cytosol]. N-acetyl-D-mannosamine transport via PTS  (periplasm), encoded by NP_310554.1 and NP_310555.1 and NP_310556.4 and NP_311314.1 and NP_311315.1.
- Phosphoenolpyruvate [cytosol] + N-Acetylmuramate [periplasm] => N-acetylmuramate 6-phosphate [cytosol] + Pyruvate [cytosol]. N-acetylmuramate transport via PEP:Pyr PTS (periplasm), encoded by NP_311314.1 and NP_311315.1 and NP_311316.1 and NP_311327.1.
- N-Acetylneuraminate [periplasm] + H+ [periplasm] => N-Acetylneuraminate [cytosol] + H+ [cytosol]. N-acetylneuraminate proton symport (periplasm), encoded by NP_312124.2.
- Cis-Aconitate [periplasm] => Cis-Aconitate [cytosol]. Cisaconitate transport periplasm, no gene assigned.
- O-Acetyl-L-serine [cytosol] => O-Acetyl-L-serine [periplasm]. O-Acetyl-L-serine export via facilitated transport, encoded by NP_310167.1 or NP_310724.1 or NP_311471.1.
- Acetate [periplasm] + Sodium [periplasm] <=> Acetate [cytosol] + Sodium [cytosol]. Na+/Acetate symport (periplasm), encoded by NP_313076.1.
- Adenine [periplasm] + H+ [periplasm] <=> Adenine [cytosol] + H+ [cytosol]. Adenine transport via proton symport (reversible) (periplasm), encoded by NP_312557.1 or NP_312628.1 or NP_312678.1.
- Adenosine [periplasm] + H+ [periplasm] <=> Adenosine [cytosol] + H+ [cytosol]. Adenosine transport in via proton symport (periplasm), encoded by NP_311299.1 or NP_311867.2.
- 2-Oxoglutarate [periplasm] + H+ [periplasm] <=> 2-Oxoglutarate [cytosol] + H+ [cytosol]. 2-oxoglutarate reversible transport via symport (periplasm), encoded by NP_311481.1.
- ATP [cytosol] + H2O [cytosol] + L-Alanine [periplasm] => ADP [cytosol] + L-Alanine [cytosol] + H+ [cytosol] + Phosphate [cytosol]. L-alanine transport via ABC system (periplasm), encoded by NP_312328.2 and NP_312329.1 and NP_312330.1 and NP_312331.1 and NP_312336.1.
- ATP [cytosol] + H2O [cytosol] + D-Alanyl-D-alanine [periplasm] => ADP [cytosol] + D-Alanyl-D-alanine [cytosol] + H+ [cytosol] + Phosphate [cytosol]. D-alanyl-D-alanine (DalaDala) transport via ABC system (periplasm), encoded by (NP_309894.1 and NP_309896.1 and NP_309898.1 and NP_311097.1 and NP_313107.1) or (NP_310114.1 and NP_310115.1 and NP_310116.1 and NP_310117.1 and NP_310118.1) or (NP_312447.1 and NP_312448.1 and NP_312449.1 and NP_312450.1 and NP_312451.1).
- L-Alanine [periplasm] + H+ [periplasm] => L-Alanine [cytosol] + H+ [cytosol]. L-alanine transport in via proton symport (periplasm), encoded by NP_312756.1 or NP_313213.1.
- L-Alanine [periplasm] + Sodium [periplasm] => L-Alanine [cytosol] + Sodium [cytosol]. L-alanine transport in via sodium symport (periplasm), encoded by NP_308034.1.
- Allantoin [periplasm] + H+ [periplasm] <=> Allantoin [cytosol] + H+ [cytosol]. Allantoin transport in via proton symport (periplasm), encoded by NP_308599.1.
- Phosphoenolpyruvate [cytosol] + Arbutin [periplasm] => Arbutin 6-phosphate [cytosol] + Pyruvate [cytosol]. Arbutin transport via PEP:Pyr PTS (periplasm), encoded by (NP_311314.1 and NP_311315.1 and NP_311598.1) or (NP_311314.1 and NP_311315.1 and NP_311599.1).
- Phosphoenolpyruvate [cytosol] + L-Ascorbate [periplasm] => L-ascorbate-6-phosphate [cytosol] + Pyruvate [cytosol]. L-ascorbate transport via PEP:Pyr PTS (periplasm), encoded by (NP_308967.1 and NP_311314.1 and NP_311315.1 and NP_313197.1 and NP_313198.1) or (NP_311314.1 and NP_311315.1 and NP_311836.1 and NP_313196.2 and NP_313197.1) or (NP_311314.1 and NP_311315.1 and NP_313196.2 and NP_313197.1 and NP_313198.1).
- L-Asparagine [periplasm] + H+ [periplasm] <=> L-Asparagine [cytosol] + H+ [cytosol]. L-asparagine reversible transport via proton symport (periplasm), encoded by NP_310084.2.
- Arsenite [cytosol] + ATP [cytosol] + H2O [cytosol] => ADP [cytosol] + H+ [cytosol] + Phosphate [cytosol] + Arsenite [periplasm]. Arsenite efflux via ATP hydrolysis (periplasm) (EC 3.6.3.16), encoded by NP_312401.1.
- H+ [periplasm] + Arsenate [periplasm] <=> Arsenate [cytosol] + H+ [cytosol]. Arsenate reversible transport via symport (periplasm), no gene assigned.
- ATP [cytosol] + H2O [cytosol] + L-Aspartate [periplasm] => ADP [cytosol] + L-Aspartate [cytosol] + H+ [cytosol] + Phosphate [cytosol]. L-aspartate transport via ABC system (periplasm) (EC 3.6.3.21), encoded by (NP_308718.1 and NP_308719.1 and NP_308720.1 and NP_308721.1) or (NP_312168.2 and NP_312169.2 and NP_312170.2 and NP_312171.1).
- L-Aspartate [periplasm] + 2 H+ [periplasm] => L-Aspartate [cytosol] + 2 H+ [cytosol]. Aspartate transport via proton symport (2 H) (periplasm), encoded by NP_312435.1.
- L-Aspartate [periplasm] + 3 H+ [periplasm] => L-Aspartate [cytosol] + 3 H+ [cytosol]. L-asparate transport via proton symport (3 H) (periplasm), encoded by NP_313132.1 or NP_313146.1.
- L-Aspartate [periplasm] + H+ [periplasm] => L-Aspartate [cytosol] + H+ [cytosol]. L-aspartate transport in via proton symport (periplasm), encoded by NP_308785.2 or NP_313086.1.
- Beta-Alanine [periplasm] + H+ [periplasm] => Beta-Alanine [cytosol] + H+ [cytosol]. Beta-alanine transport in via proton symport (periplasm), encoded by NP_312756.1 or NP_313213.1.
- H+ [periplasm] + Butanol [periplasm] <=> H+ [cytosol] + Butanol [cytosol]. Butanol transport via proton symport (periplasm), no gene assigned.
- ATP [cytosol] + H2O [cytosol] + Butanesulfonate [periplasm] => ADP [cytosol] + Butanesulfonate [cytosol] + H+ [cytosol] + Phosphate [cytosol]. Butanesulfonate transport via ABC system (periplasm), encoded by (NP_308446.1 and NP_308447.1 and NP_308448.1) or (NP_309043.1 and NP_309044.1 and NP_309046.1).
- ATP [cytosol] + H2O [cytosol] + Cys-Gly [periplasm] => ADP [cytosol] + Cys-Gly [cytosol] + H+ [cytosol] + Phosphate [cytosol]. L-Cysteinylglycine (Cys-Gly) transport via ABC system (periplasm), encoded by (NP_309894.1 and NP_309896.1 and NP_309898.1 and NP_311097.1 and NP_313107.1) or (NP_312447.1 and NP_312448.1 and NP_312449.1 and NP_312450.1 and NP_312451.1).
- ATP [cytosol] + H2O [cytosol] + Choline [periplasm] => ADP [cytosol] + Choline [cytosol] + H+ [cytosol] + Phosphate [cytosol]. Choline transport via ABC system (periplasm), encoded by NP_311042.1 and NP_311043.1 and NP_311044.1 and NP_311045.1.
- Choline [periplasm] + H+ [periplasm] => Choline [cytosol] + H+ [cytosol]. Choline transport via proton symport (periplasm), encoded by NP_308387.1 or NP_310537.1.
- Phosphoenolpyruvate [cytosol] + N,N'-diacetylchitobiose [periplasm] => Diacetylchitobiose-6-phosphate [cytosol] + Pyruvate [cytosol]. Chitobiose transport via PEP:Pyr PTS (periplasm), encoded by NP_311315.1.
- Citrate [periplasm] + H+ [periplasm] => Citrate [cytosol] + H+ [cytosol]. CITt kt, encoded by NP_312920.1.
- CO2 [periplasm] <=> CO2 [cytosol]. CO2 transporter via diffusion (periplasm), spontaneous (no gene).
- ATP [cytosol] + H2O [cytosol] + L-Carnitine [periplasm] => ADP [cytosol] + L-Carnitine [cytosol] + H+ [cytosol] + Phosphate [cytosol]. L-carnitine transport via ABC system (periplasm), encoded by NP_311567.1 and NP_311568.1 and NP_311569.1.
- L-Carnitine [periplasm] + H+ [periplasm] <=> L-Carnitine [cytosol] + H+ [cytosol]. L-carnitine outward transport (H+ antiport), encoded by NP_313120.1.
- Gamma-butyrobetaine [cytosol] + L-Carnitine [periplasm] => L-Carnitine [cytosol] + Gamma-butyrobetaine [periplasm]. Carnitine/butyrobetaine antiporter (periplasm), encoded by NP_308070.1.
- Cytosine [periplasm] + H+ [periplasm] => Cytosine [cytosol] + H+ [cytosol]. Cytosine transport in via proton symport (periplasm), encoded by NP_308416.1.
- ATP [cytosol] + H2O [cytosol] + Crotonobetaine [periplasm] => ADP [cytosol] + Crotonobetaine [cytosol] + H+ [cytosol] + Phosphate [cytosol]. Crotonobetaine transport via ABC system (periplasm), encoded by NP_311567.1 and NP_311568.1 and NP_311569.1.
- Crotonobetaine [periplasm] + H+ [periplasm] <=> Crotonobetaine [cytosol] + H+ [cytosol]. Cronobetaine outward transport (H+ antiport), encoded by NP_313120.1.
- Cyanate [periplasm] + H+ [periplasm] => Cyanate [cytosol] + H+ [cytosol]. Cyanate transport via proton symport (periplasm), encoded by NP_308421.1 or NP_310527.1.
- ATP [cytosol] + H2O [cytosol] + D-Cysteine [periplasm] => ADP [cytosol] + D-Cysteine [cytosol] + H+ [cytosol] + Phosphate [cytosol]. D-cysteine uptake via ABC system (periplasm), no gene assigned.
- Cytidine [periplasm] + H+ [periplasm] <=> Cytidine [cytosol] + H+ [cytosol]. Cytidine transport in via proton symport (periplasm), encoded by NP_311299.1 or NP_311867.2.
- Deoxyadenosine [periplasm] + H+ [periplasm] => Deoxyadenosine [cytosol] + H+ [cytosol]. Deoxyadenosine transport in via proton symport (periplasm), encoded by NP_311299.1 or NP_311867.2.
- D-Alanine [periplasm] + H+ [periplasm] => D-Alanine [cytosol] + H+ [cytosol]. D-alanine transport in via proton symport (periplasm), encoded by NP_312756.1 or NP_313213.1.
- ATP [cytosol] + H2O [cytosol] + Meso-2,6-Diaminoheptanedioate [periplasm] => Meso-2,6-Diaminoheptanedioate [cytosol] + ADP [cytosol] + H+ [cytosol] + Phosphate [cytosol]. M-diaminopimelic acid ABC transport (periplasm), no gene assigned.
- Deoxycytidine [periplasm] + H+ [periplasm] => Deoxycytidine [cytosol] + H+ [cytosol]. Deoxycytidine transport in via proton symport (periplasm), encoded by NP_311299.1 or NP_311867.2.
- 2-Dehydro-3-deoxy-D-gluconate [periplasm] + H+ [periplasm] <=> 2-Dehydro-3-deoxy-D-gluconate [cytosol] + H+ [cytosol]. 2-dehydro-3-deoxy-D-gluconate transport via proton symport, reversible (periplasm), encoded by NP_312862.2.
- Deoxyguanosine [periplasm] + H+ [periplasm] => Deoxyguanosine [cytosol] + H+ [cytosol]. Deoxyguanosine transport in via proton symport (periplasm), encoded by NP_311867.2.
- Dihydroxyacetone [periplasm] <=> Dihydroxyacetone [cytosol]. Dihydroxyacetone transport via facilitated diffusion (periplasm), no gene assigned.
- Deoxyinosine [periplasm] + H+ [periplasm] => Deoxyinosine [cytosol] + H+ [cytosol]. Deoxyinosine transport in via proton symport (periplasm), encoded by NP_311867.2.
- H+ [periplasm] + D-Lactate [periplasm] <=> H+ [cytosol] + D-Lactate [cytosol]. D-lactate transport via proton symport (periplasm), encoded by NP_308649.2 or NP_312508.1.
- H+ [periplasm] + Deoxyribose [periplasm] <=> H+ [cytosol] + Deoxyribose [cytosol]. Deoxy D ribose transport via proton symport periplasm, no gene assigned.
- H+ [periplasm] + D-Serine [periplasm] => H+ [cytosol] + D-Serine [cytosol]. D-serine transport in via proton symport (periplasm), encoded by NP_312756.1 or NP_313213.1.
- Deoxyuridine [periplasm] + H+ [periplasm] => Deoxyuridine [cytosol] + H+ [cytosol]. Deoxyuridine transport in via proton symport (periplasm), encoded by NP_311299.1 or NP_311867.2.
- H+ [periplasm] + 1-deoxy-D-xylulose [periplasm] => 1-deoxy-D-xylulose [cytosol] + H+ [cytosol]. 1-deoxy-d-xyluose transport, no gene assigned.
- ATP [cytosol] + H2O [cytosol] + Ethanesulfonate [periplasm] => ADP [cytosol] + Ethanesulfonate [cytosol] + H+ [cytosol] + Phosphate [cytosol]. Ethanesulfonate transport via ABC system (periplasm), encoded by NP_309043.1 and NP_309044.1 and NP_309046.1.
- Ethanol [periplasm] <=> Ethanol [cytosol]. Ethanol reversible transport via diffusion (periplasm), spontaneous (no gene).
- 2 Phosphate [cytosol] + D-Fructose 6-phosphate [periplasm] => D-Fructose 6-phosphate [cytosol] + 2 Phosphate [periplasm]. Fructose-6-phosphate transport via phosphate antiport (periplasm), encoded by NP_312630.1.
- Formaldehyde [periplasm] <=> Formaldehyde [cytosol]. Formaldehyde transport via diffusion (periplasm), spontaneous (no gene).
- GTP [cytosol] + H2O [cytosol] + Fe2+ [periplasm] => Fe2+ [cytosol] + GDP [cytosol] + H+ [cytosol] + Phosphate [cytosol]. Iron (II) transport via ABC system (GTP) (periplasm), encoded by NP_309735.1.
- GTP [cytosol] + H2O [cytosol] + Fe3+ [periplasm] => Fe3+ [cytosol] + GDP [cytosol] + H+ [cytosol] + Phosphate [cytosol]. Iron (III) transport via ABC system (GTP) (periplasm), encoded by NP_309735.1.
- ATP [cytosol] + Enterochelin [cytosol] + H2O [cytosol] => ADP [cytosol] + H+ [cytosol] + Phosphate [cytosol] + Enterochelin [periplasm]. Enterochelin transport2 via ABC system periplasm, encoded by NP_308570.1.
- Enterochelin [cytosol] + H+ [periplasm] => H+ [cytosol] + Enterochelin [periplasm]. Enterochelin transport (secretion), encoded by NP_308657.1.
- Formamide [cytosol] <=> Formamide [periplasm]. Formamide transport, no gene assigned.
- Fructoselysine [periplasm] + H+ [periplasm] => Fructoselysine [cytosol] + H+ [cytosol]. Fructoselysine transport via proton symport (periplasm), encoded by NP_312248.2.
- Phosphoenolpyruvate [cytosol] + D-Fructose [periplasm] => D-Fructose 6-phosphate [cytosol] + Pyruvate [cytosol]. Fructose transport via PEP:Pyr PTS (f6p generating) (periplasm), encoded by NP_310554.1 and NP_310555.1 and NP_310556.4 and NP_311314.1 and NP_311315.1.
- Phosphoenolpyruvate [cytosol] + D-Fructose [periplasm] => D-Fructose 1-phosphate [cytosol] + Pyruvate [cytosol]. D-fructose transport via PEP:Pyr PTS (periplasm), encoded by NP_311086.1 and NP_311088.1 and NP_311314.1 and NP_311315.1.
- D-Fructuronate [periplasm] + H+ [periplasm] <=> D-Fructuronate [cytosol] + H+ [cytosol]. D-fructuronate transport via proton symport, reversible (periplasm), encoded by NP_313307.1.
- L-Fucose [periplasm] + H+ [periplasm] <=> L-Fucose [cytosol] + H+ [cytosol]. L-fucose transport via proton symport (periplasm), encoded by NP_311688.1.
- Fumarate [periplasm] + 2 H+ [periplasm] => Fumarate [cytosol] + 2 H+ [cytosol]. Fumarate transport via proton symport (2 H) (periplasm), encoded by NP_312435.1.
- Succinate [cytosol] + Fumarate [periplasm] <=> Fumarate [cytosol] + Succinate [periplasm]. Succinate:fumarate antiporter (periplasm), encoded by NP_308687.1 or NP_313132.1 or NP_313146.1.
- 2 H+ [periplasm] + Succinate [periplasm] => 2 H+ [cytosol] + Succinate [cytosol]. Succinate transport via proton symport (2 H) (periplasm), encoded by NP_312435.1.
- Succinate [cytosol] + Citrate [periplasm] => Citrate [cytosol] + Succinate [periplasm]. Citrate transport via succinate antiport (periplasm), encoded by NP_308678.1.
- 3 H+ [periplasm] + Succinate [periplasm] => 3 H+ [cytosol] + Succinate [cytosol]. Succintate transport via proton symport (3 H) (periplasm), encoded by NP_313132.1 or NP_313146.1.
- Succinate [cytosol] + L-tartrate [periplasm] <=> L-tartrate [cytosol] + Succinate [periplasm]. Tartrate/succinate antiporter (periplasm), encoded by NP_311973.1.
- Fumarate [periplasm] + 3 H+ [periplasm] => Fumarate [cytosol] + 3 H+ [cytosol]. Fumarate transport via proton symport (3 H) (periplasm), encoded by NP_308687.1 or NP_313132.1 or NP_313146.1.
- ATP [cytosol] + H2O [cytosol] + Sn-Glycero-3-phosphocholine [periplasm] => ADP [cytosol] + Sn-Glycero-3-phosphocholine [cytosol] + H+ [cytosol] + Phosphate [cytosol]. Sn-glycerol-3-phosphocholine transport via ABC system (periplasm), encoded by NP_312323.2 and NP_312324.1 and NP_312325.1 and NP_312326.1.
- ATP [cytosol] + H2O [cytosol] + Sn-Glycero-3-phosphoethanolamine [periplasm] => ADP [cytosol] + Sn-Glycero-3-phosphoethanolamine [cytosol] + H+ [cytosol] + Phosphate [cytosol]. Sn-glycerol-3-phosphoethanolamine transport via ABC system (periplasm), encoded by NP_312323.2 and NP_312324.1 and NP_312325.1 and NP_312326.1.
- ATP [cytosol] + H2O [cytosol] + Glycerophosphoglycerol [periplasm] => ADP [cytosol] + Glycerophosphoglycerol [cytosol] + H+ [cytosol] + Phosphate [cytosol]. Sn-glycerol-3-phosphoglycerol transport via ABC system (periplasm), encoded by NP_312323.2 and NP_312324.1 and NP_312325.1 and NP_312326.1.
- ATP [cytosol] + H2O [cytosol] + Sn-Glycero-3-phospho-1-inositol [periplasm] => ADP [cytosol] + Sn-Glycero-3-phospho-1-inositol [cytosol] + H+ [cytosol] + Phosphate [cytosol]. Sn-glycerol-3-phosphoethanolamine transport via ABC system (periplasm), encoded by NP_312323.2 and NP_312324.1 and NP_312325.1 and NP_312326.1.
- ATP [cytosol] + H2O [cytosol] + Glycerophosphoserine [periplasm] => ADP [cytosol] + Glycerophosphoserine [cytosol] + H+ [cytosol] + Phosphate [cytosol]. Sn-glycerol-3-phosphoserine transport via ABC system (periplasm), encoded by NP_312323.2 and NP_312324.1 and NP_312325.1 and NP_312326.1.
- 2 Phosphate [cytosol] + D-Glucose 6-phosphate [periplasm] => D-Glucose 6-phosphate [cytosol] + 2 Phosphate [periplasm]. Glucose-6-phosphate transport via phosphate antiport (periplasm), encoded by NP_312630.1.
- ATP [cytosol] + H2O [cytosol] + D-Galactose [periplasm] => ADP [cytosol] + D-Galactose [cytosol] + H+ [cytosol] + Phosphate [cytosol]. D-galactose transport via ABC system (periplasm) (EC 3.6.3.17), encoded by (NP_311067.1 and NP_311068.1 and NP_311069.1) or (NP_313232.1 and NP_313233.1 and NP_313234.1 and NP_313235.2).
- L-Galactonate [periplasm] + H+ [periplasm] => L-Galactonate [cytosol] + H+ [cytosol]. L-galactonate transport via proton symport (periplasm), encoded by NP_313343.1.
- D-Galactonate [periplasm] + H+ [periplasm] => D-Galactonate [cytosol] + H+ [cytosol]. D-galactonate transport via proton symport (periplasm), no gene assigned.
- D-Galactarate [periplasm] + H+ [periplasm] <=> D-Galactarate [cytosol] + H+ [cytosol]. D-galactarte transport via proton symport, reversible (periplasm), encoded by NP_311676.1 or NP_312032.1.
- D-Galactose [periplasm] + H+ [periplasm] => D-Galactose [cytosol] + H+ [cytosol]. D-galactose transport in via proton symport (periplasm), encoded by NP_311846.1.
- Phosphoenolpyruvate [cytosol] + Galactitol [periplasm] => Galactitol 1-phosphate [cytosol] + Pyruvate [cytosol]. Galactitol transport via PEP:Pyr PTS (periplasm), encoded by NP_310922.1 and NP_310923.1 and NP_310924.1 and NP_311314.1 and NP_311315.1.
- D-Galacturonate [periplasm] + H+ [periplasm] <=> D-Galacturonate [cytosol] + H+ [cytosol]. D-galacturonate transport via proton symport, reversible (periplasm), encoded by NP_308559.1 or NP_312002.1.
- 2 Phosphate [cytosol] + D-Glucosamine 6-phosphate [periplasm] => D-Glucosamine 6-phosphate [cytosol] + 2 Phosphate [periplasm]. D-Glucosamine 6-phosphate transport via phosphate antiport (periplasm), encoded by NP_312630.1.
- Phosphoenolpyruvate [cytosol] + D-Glucosamine [periplasm] => D-Glucosamine 6-phosphate [cytosol] + Pyruvate [cytosol]. D-glucosamine transport via PEP:Pyr PTS (periplasm), encoded by NP_310554.1 and NP_310555.1 and NP_310556.4 and NP_311314.1 and NP_311315.1.
- ATP [cytosol] + H2O [cytosol] + D-Glucose [periplasm] => ADP [cytosol] + D-Glucose [cytosol] + H+ [cytosol] + Phosphate [cytosol]. D-glucose transport via ABC system (periplasm) (EC 3.6.3.17), encoded by NP_311067.1 and NP_311068.1 and NP_311069.1.
- D-Gluconate [periplasm] + H+ [periplasm] <=> D-Gluconate [cytosol] + H+ [cytosol]. D-gluconate transport via proton symport, reversible (periplasm), encoded by NP_312284.1 or NP_312312.1 or NP_313307.1.
- Phosphoenolpyruvate [cytosol] + D-Glucose [periplasm] => D-Glucose 6-phosphate [cytosol] + Pyruvate [cytosol]. D-glucose transport via PEP:Pyr PTS (periplasm), encoded by (NP_311314.1 and NP_311316.1) or (NP_309506.1 and NP_311314.1 and NP_311316.1) or (NP_309506.1 and NP_311314.1 and NP_311315.1 and NP_311316.1) or (NP_310356.1 and NP_311314.1 and NP_311315.1 and NP_311316.1) or (NP_310554.1 and NP_310555.1 and NP_310556.4 and NP_311314.1 and NP_311315.1).
- D-Glucarate [periplasm] + H+ [periplasm] <=> D-Glucarate [cytosol] + H+ [cytosol]. D-glucarate transport via proton symport, reversible (periplasm), encoded by NP_311676.1 or NP_312032.1.
- D-Glucose [periplasm] + H+ [periplasm] => D-Glucose [cytosol] + H+ [cytosol]. D-glucose transport in via proton symport (periplasm), encoded by NP_311846.1.
- D-Glucuronate [periplasm] + H+ [periplasm] <=> D-Glucuronate [cytosol] + H+ [cytosol]. D-glucuronate transport via proton symport, reversible (periplasm), encoded by NP_308559.1 or NP_312002.1 or NP_312862.2.
- ATP [cytosol] + H2O [cytosol] + L-Glutamine [periplasm] => ADP [cytosol] + L-Glutamine [cytosol] + H+ [cytosol] + Phosphate [cytosol]. L-glutamine transport via ABC system (periplasm) (EC 3.6.3.21), encoded by NP_308914.1 and NP_308915.1 and NP_308916.1.
- ATP [cytosol] + H2O [cytosol] + L-Glutamate [periplasm] => ADP [cytosol] + L-Glutamate [cytosol] + H+ [cytosol] + Phosphate [cytosol]. L-glutamate transport via ABC system (periplasm) (EC 3.6.3.21), encoded by (NP_308718.1 and NP_308719.1 and NP_308720.1 and NP_308721.1) or (NP_312168.2 and NP_312169.2 and NP_312170.2 and NP_312171.1).
- 4-Aminobutanoate [cytosol] + L-Glutamate [periplasm] <=> L-Glutamate [cytosol] + 4-Aminobutanoate [periplasm]. 4-aminobutyrate/glutamate antiport (periplasm), encoded by NP_310124.1.
- 4-Aminobutanoate [periplasm] + H+ [periplasm] => 4-Aminobutanoate [cytosol] + H+ [cytosol]. 4-aminobutyrate transport in via proton symport (periplasm), encoded by NP_311551.1.
- L-Glutamate [periplasm] + H+ [periplasm] <=> L-Glutamate [cytosol] + H+ [cytosol]. L-glutamate transport via proton symport, reversible (periplasm), encoded by NP_308785.2 or NP_313086.1.
- L-Glutamate [periplasm] + Sodium [periplasm] => L-Glutamate [cytosol] + Sodium [cytosol]. Na+/glutamate symport (periplasm), encoded by NP_312556.1.
- D-Glyceraldehyde [periplasm] <=> D-Glyceraldehyde [cytosol]. Glyceraldehyde facilitated diffusion (periplasm), encoded by NP_312879.1.
- ATP [cytosol] + H2O [cytosol] + Glycine betaine [periplasm] => ADP [cytosol] + Glycine betaine [cytosol] + H+ [cytosol] + Phosphate [cytosol]. Glycine betaine transport via ABC system (periplasm), encoded by NP_311042.1 and NP_311043.1 and NP_311044.1 and NP_311045.1.
- Glycine betaine [periplasm] + H+ [periplasm] => Glycine betaine [cytosol] + H+ [cytosol]. Glycine betaine transport via proton symport (periplasm), encoded by NP_310537.1 or NP_313120.1.
- ATP [cytosol] + H2O [cytosol] + Glycerol 2-phosphate [periplasm] => ADP [cytosol] + Glycerol 2-phosphate [cytosol] + H+ [cytosol] + Phosphate [cytosol]. Sn-Glycerol 2-phosphate transport via ABC system (periplasm), encoded by NP_312323.2 and NP_312324.1 and NP_312325.1 and NP_312326.1.
- ATP [cytosol] + H2O [cytosol] + Glycerol 3-phosphate [periplasm] => ADP [cytosol] + Glycerol 3-phosphate [cytosol] + H+ [cytosol] + Phosphate [cytosol]. Sn-Glycerol 3-phosphate transport via ABC system (periplasm) (EC 3.6.3.20), encoded by NP_312323.2 and NP_312324.1 and NP_312325.1 and NP_312326.1.
- Phosphate [cytosol] + Glycerol 3-phosphate [periplasm] => Glycerol 3-phosphate [cytosol] + Phosphate [periplasm]. Glycerol-3-phosphate : phosphate antiporter (periplasm), encoded by NP_311152.1.
- (R)-Glycerate [periplasm] + H+ [periplasm] <=> (R)-Glycerate [cytosol] + H+ [cytosol]. D-glycerate transport via proton symport, reversible (periplasm), encoded by NP_311676.1 or NP_312032.1.
- Glycolate [periplasm] + H+ [periplasm] <=> Glycolate [cytosol] + H+ [cytosol]. Glycolate transport via proton symport, reversible (periplasm), encoded by NP_308649.2 or NP_312508.1.
- Glycolate [periplasm] + Sodium [periplasm] => Glycolate [cytosol] + Sodium [cytosol]. Glycolate transport via sodium symport (periplasm), encoded by NP_313076.1.
- Glycerol [cytosol] <=> Glycerol [periplasm]. Glycerol transport via channel (periplasm), encoded by NP_312879.1 (can also be spontaneous).
- Glycine [periplasm] + H+ [periplasm] => Glycine [cytosol] + H+ [cytosol]. Glycine transport in via proton symport (periplasm), encoded by NP_310537.1 or NP_312756.1 or NP_313213.1.
- Glycine [periplasm] + Sodium [periplasm] => Glycine [cytosol] + Sodium [cytosol]. Glycine transport in via sodium symport (periplasm), encoded by NP_308034.1.
- Guanosine [periplasm] + H+ [periplasm] => Guanosine [cytosol] + H+ [cytosol]. Guanosine transport in via proton symport (periplasm), encoded by NP_311867.2.
- Guanine [periplasm] + H+ [periplasm] => Guanine [cytosol] + H+ [cytosol]. Guanine transport in via proton symport (periplasm), encoded by NP_312557.1.
- H2O [periplasm] <=> H2O [cytosol]. H2O transport via diffusion (periplasm), encoded by NP_308988.1 (can also be spontaneous).
- Hydrogen sulfide [cytosol] => Hydrogen sulfide [periplasm]. H2s transport (periplasm), spontaneous (no gene).
- H2 [periplasm] <=> H2 [cytosol]. Hydrogen transport diffusion (periplasm), spontaneous (no gene).
- 3-hydroxycinnamic acid [periplasm] + H+ [periplasm] <=> 3-hydroxycinnamic acid [cytosol] + H+ [cytosol]. 3-hydroxycinnamic acid transport via proton symport, reversible (periplasm), encoded by NP_308435.2.
- H+ [periplasm] + Hexanoate (n-C6:0) [periplasm] <=> H+ [cytosol] + Hexanoate (n-C6:0) [cytosol]. Hexanoate transport via proton symport, reversible (periplasm), no gene assigned.
- ATP [cytosol] + H2O [cytosol] + L-Histidine [periplasm] => ADP [cytosol] + H+ [cytosol] + L-Histidine [cytosol] + Phosphate [cytosol]. L-histidine transport via ABC system (periplasm) (EC 3.6.3.21), encoded by (NP_311217.1 and NP_311218.1 and NP_311219.1 and NP_311220.1) or (NP_312168.2 and NP_312169.2 and NP_312170.2 and NP_312171.1).
- H+ [periplasm] + L-Histidine [periplasm] <=> H+ [cytosol] + L-Histidine [cytosol]. L-histidine reversible transport via proton symport (periplasm), encoded by NP_308143.1.
- L-Homoserine [cytosol] + H+ [periplasm] => H+ [cytosol] + L-Homoserine [periplasm]. L-homoserineserine efflux via proton symport, encoded by NP_308918.1 or NP_310534.1 or NP_312781.1.
- 3-(3-hydroxy-phenyl)propionate [periplasm] + H+ [periplasm] <=> 3-(3-hydroxy-phenyl)propionate [cytosol] + H+ [cytosol]. 3-(3-hydroxyphenyl)propionate transport via proton symport, reversible (periplasm), encoded by NP_308435.2.
- H+ [periplasm] + Isocitrate [periplasm] <=> H+ [cytosol] + Isocitrate [cytosol]. ICITt kt, encoded by NP_312920.1.

Subsystem: Transport, Inner Membrane